Selenocompound metabolism in Mycobacterium genavense ATCC 51234
Subsystem of 1408452.3 (emmamglass/ProbioticsAndWomensHealth), a genome-scale metabolic model of Mycobacterium genavense ATCC 51234. It holds 8 reactions and 29 genes.
The model file names no subsystems; reactions are grouped by the subsystem or pathway that their identifiers have in BiGG, VMH, KEGG or MetaCyc, so a group may be only a fragment of its pathway.
Gene identifiers with a prefix, such as mfj:MFLOJ_11190, appear to be sequence matches in KEGG and can belong to other species.

reaction | equation | compartment | EC | gene rule | PMID
rxn32752_c: Hydrogen selenide:NADP+ oxidoreductase | Selenite + 3 NADPH + 4 H+ ⇌ Selenide + 3 H2O + 3 NADP | cytosol | 1.8.1.-, 1.8.1.9 | mfj:MFLOJ_11190 or nja:NSJP_3239 or mfj:MFLOJ_35480 or myn:MyAD_13165 or mfj:MFLOJ_19130 or mmal:CKJ54_20475 or mshg:MSG_00980 or cyj:Cyan7822_1813 | -
rxn27531_c: Selenide,Water Dikinase | H2O + ATP + Selenide ⇌ Phosphate + AMP + H+ + Selenophosphate | cytosol | 2.7.9.3 | spot:G6548_02460 or mfj:MFLOJ_33990 or saga:M5M_11070 or halc:EY643_18935 | -
rxn35492_c: Selenocysteine synthase | Selenophosphate + L-Seryl-tRNA(Sec) ⇌ L-Selenocysteinyl-tRNA(Sec) + Phosphate + 2 H+ | cytosol | 2.9.1.1 | mfj:MFLOJ_33980 | -
rxn16213_c: methaneselenol:NADP+ oxidoreductase | Methylselenic acid + 2 NADPH + 3 H+ ⇌ Methaneselenol + 2 H2O + 2 NADP | cytosol | 1.8.1.9 | mfj:MFLOJ_11190 or nja:NSJP_3239 or mfj:MFLOJ_35480 or myn:MyAD_13165 or mfj:MFLOJ_19130 or mmal:CKJ54_20475 or mshg:MSG_00980 or cyj:Cyan7822_1813 | -
rxn23129_c: ATP:selenate adenylyltransferase | Selenate + ATP ⇌ PPi + Adenylylselenate | cytosol | 2.7.7.4 | mshg:MSG_03820 or mno:Mnod_1799 or bomb:GT348_07960 or mfj:MFLOJ_48440 or bgq:X265_06795 or mfj:MFLOJ_49620 or mfj:MFLOJ_49630 or pmob:HG718_01310 or bbt:BBta_6984 or pcay:FRD00_13355 or aol:S58_11700 | -
rxn31264_c: O-phosphorylhomoserine phosphate-lyase (adding selenocysteine) | O-Phosphorylhomoserine + Selenocysteine ⇌ Phosphate + Selenocystathionine | cytosol | 2.5.1.48 | mfj:MFLOJ_47210 | -
rxn03379_c: Selenocystathionine L-homocysteine-lyase (deaminating) | H2O + Selenocystathionine ⇌ NH3 + Pyruvate + Selenohomocysteine | cytosol | 4.4.1.8 | tta:Theth_1508 | -
rxn16206_c: 5-methyltetrahydropteroyltri-L-glutamate:L-selenohomocysteine Se-methyltransferase | 5-Methyltetrahydropteroyltri-L-glutamate + Selenohomocysteine ⇌ Selenomethionine + Tetrahydropteroyltri-L-glutamate | cytosol | 2.1.1.13, 2.1.1.14 | mfj:MFLOJ_47800 or daa:AKL17_2636 or mkm:Mkms_3211 | -

Genes: mfj:MFLOJ_11190, nja:NSJP_3239, mfj:MFLOJ_35480, myn:MyAD_13165, mfj:MFLOJ_19130, mmal:CKJ54_20475, mshg:MSG_00980, cyj:Cyan7822_1813, mfj:MFLOJ_33980, mshg:MSG_03820, mno:Mnod_1799, bomb:GT348_07960, mfj:MFLOJ_48440, bgq:X265_06795, mfj:MFLOJ_49620, mfj:MFLOJ_49630, pmob:HG718_01310, bbt:BBta_6984, pcay:FRD00_13355, aol:S58_11700, spot:G6548_02460, mfj:MFLOJ_33990, saga:M5M_11070, halc:EY643_18935, mfj:MFLOJ_47210, mfj:MFLOJ_47800, daa:AKL17_2636, mkm:Mkms_3211, tta:Theth_1508